AGORA2 Streptococcus mutans NLML4: genome-scale metabolic model of Streptococcus mutans NLML4 (version 2.01)
AGORA2 reconstructs the metabolism of human-associated microbes: drafts from KBase/ModelSEED refined with the DEMETER pipeline (Heinken et al. 2023, PMID 36658342).

The model has 1376 reactions, 1331 metabolites and 882 genes. Metabolites by compartment: cytosol 1172, extracellular space 159.

Subsystems (reactions, genes):
- Exchange/demand reaction: 169, 124
- Transport, extracellular: 151, 108
- Glycerophospholipid metabolism: 129, 39
- Fatty acid synthesis: 108, 6
- Cell wall biosynthesis: 61, 35
- Nucleotide interconversion: 55, 45
- Glycolysis/gluconeogenesis: 30, 48
- Xenobiotics metabolism: 27, 17
- Valine, leucine, and isoleucine metabolism: 26, 20
- Folate metabolism: 26, 29
- Methionine and cysteine metabolism: 25, 34
- Pyrimidine synthesis: 22, 16
- Starch and sucrose metabolism: 20, 13
- Arginine and proline metabolism: 19, 19
- Peptide metabolism: 18, 3
- Ubiquinone and other terpenoid-quinone biosynthesis: 16, 1
- Pyruvate metabolism: 16, 26
- Flavonoid, isoflavonoid, and polyphenol metabolism: 15, 11
- Histidine metabolism: 15, 16
- Pyrimidine catabolism: 15, 16
- Tryptophan metabolism: 14, 14
- Aminosugar metabolism: 14, 16
- Glycine, serine, alanine, and threonine metabolism: 14, 15
- Fructose and mannose metabolism: 14, 24
- NAD metabolism: 14, 16
- Purine catabolism: 13, 15
- Pentose phosphate pathway: 13, 16
- Reactions with no subsystem: 12, 14
- Phenylalanine metabolism: 12, 19
- Lysine metabolism: 11, 11
- Galactose metabolism: 11, 17
- Plant polysaccharide degradation: 11, 6
- Fatty acid oxidation: 11, 12
- Purine synthesis: 11, 11
- CoA synthesis: 10, 11
- Pentose and glucuronate interconversions: 10, 13
- Vitamin B12 metabolism: 10, 1
- Propanoate metabolism: 9, 15
- Vitamin B6 metabolism: 8, 10
- Urea cycle: 8, 7
- Alanine and aspartate metabolism: 8, 9
- Glutamate metabolism: 8, 13
- Sulfur metabolism: 7, 10
- Citric acid cycle: 7, 10
- Heme synthesis: 7, 2
- Squalene and cholesterol synthesis: 7, 14
- Terpenoid backbone biosynthesis: 6, 3
- Vitamin B2 metabolism: 6, 11
- Miscellaneous: 6, 10
- Inositol phosphate metabolism: 6, 6
- Thiamine metabolism: 6, 8
- Tyrosine metabolism: 5, 13
- Beta-alanine metabolism: 5, 9
- Butanoate metabolism: 5, 8
- Glutathione metabolism: 5, 7
- O-glycan degradation: 5, 2
- Nucleotide salvage pathway: 4, 7
- N-glycan degradation: 4, 2
- Drug metabolism: 4, 3
- Nucleotide sugar metabolism: 4, 8
- Tetrahydrobiopterin metabolism: 4, 4
- Cholesterol metabolism: 4, 3
- Lipopolysaccharide biosynthesis: 4, 6
- Vitamin A metabolism: 4, 5
- Unassigned: 4, 9
- Sphingolipid metabolism: 3, 1
- Ascorbate and aldarate metabolism: 3, 4
- Glyoxylate and dicarboxylate metabolism: 3, 4
- Benzoate degradation: 2, 3
- Zeatin biosynthesis: 2, 2
- Aminobenzoate degradation: 2, 2
- Atrazine degradation: 2, 2
- C5-branched dibasic acid metabolism: 2, 3
- Methane metabolism: 2, 2
- Bile acid metabolism: 2, 3
- tRNA Charging: 2, 1
- Histone phosphorylation: 2, 5
- Limonene and pinene degradation: 2, 2
- ROS detoxification: 2, 3
- Taurine and hypotaurine metabolism: 2, 2
- Steroid metabolism: 1, 1
- Biotin metabolism: 1, 4
- Toluene degradation: 1, 1
- Geraniol degradation: 1, 2
- Biosynthesis of siderophore group nonribosomal peptides: 1, 3
- Primary amine metabolism: 1, 3
- Cyanoamino acid metabolism: 1, 2
- Oxidative phosphorylation: 1, 2
- Lipoate metabolism: 1, 1
- Isoquinoline alkaloid biosynthesis: 1, 1
- Carbon fixation in photosynthetic organisms: 1, 1
- Selenoamino acid metabolism: 1, 3
- Others: 1, 3
- CoA catabolism: 1, 1
- Bile acid synthesis: 1, 2